beta-Alanine metabolism - Yersinia pseudotuberculosis ATCC 6904
KEGG pathway ypq00410
Organism: Yersinia pseudotuberculosis ATCC 6904 (Prokaryotes > Bacteria > Enterobacteria > Yersinia)
The steps and any description are KEGG's general ones. This genome's genes are matched to them by orthology.
Class: Metabolism > Metabolism of other amino acids

## Reactions
* Propenoyl-CoA <=> 3-Hydroxypropionyl-CoA. 3-Hydroxypropionyl-CoA <=> Propenoyl-CoA + H2O (R03045, EC 4.2.1.17). Catalysed by 3-hydroxyacyl-CoA dehydrogenase / enoyl-CoA hydratase / 3-hydroxybutyryl-CoA epimerase: fadJ (DJ40_3908); 3-hydroxyacyl-CoA dehydrogenase / enoyl-CoA hydratase / 3-hydroxybutyryl-CoA epimerase / enoyl-CoA isomerase: fadB (DJ40_2154).
* 3-Oxopropanoate => Acetyl-CoA. 3-Oxopropanoate + CoA + NAD+ <=> Acetyl-CoA + CO2 + NADH + H+ (R00705, EC 1.2.1.18, 1.2.1.27). Catalysed by malonate-semialdehyde dehydrogenase (acetylating) / methylmalonate-semialdehyde dehydrogenase: mmsA (DJ40_1202).
* 3-Oxopropanoate => Acetyl-CoA. 3-Oxopropanoate + CoA + NADP+ <=> Acetyl-CoA + CO2 + NADPH + H+ (R00706, EC 1.2.1.18). Catalysed by malonate-semialdehyde dehydrogenase (acetylating) / methylmalonate-semialdehyde dehydrogenase: mmsA.
* beta-Alanine <=> 3-Oxopropanoate. beta-Alanine + 2-Oxoglutarate <=> 3-Oxopropanoate + L-Glutamate (R00908, EC 2.6.1.19). Catalysed by 4-aminobutyrate aminotransferase: gabT (DJ40_3731).
* beta-Alanine => Pantothenate. ATP + (R)-Pantoate + beta-Alanine <=> AMP + Diphosphate + Pantothenate (R02473, EC 6.3.2.1). Catalysed by pantoate--beta-alanine ligase: panC (DJ40_1643).
* L-Aspartate => beta-Alanine. L-Aspartate <=> beta-Alanine + CO2 (R00489, EC 4.1.1.11). Catalysed by aspartate 1-decarboxylase: panD (DJ40_1644).
